Pathway: Metabolic pathways - Cynoglossus semilaevis (tongue sole) (part 5 of 13)
KEGG pathway csem01100
Organism: Cynoglossus semilaevis (tongue sole) (Eukaryotes > Animals > Fishes > other Teleostei)
Genes are placed on KEGG's reference pathway by orthology. The organism may not use every step.

[GABA (gamma-Aminobutyrate) shunt (module M00027, complete in this genome)]
(1) L-Glutamate <=> 4-Aminobutanoate. L-Glutamate <=> 4-Aminobutanoate + CO2 (R00261, EC 4.1.1.15). Catalysed by glutamate decarboxylase: gad2 (103377304), gad1 (103392101), 103396248.
(2) 4-Aminobutanoate <=> Succinate semialdehyde. 4-Aminobutanoate + 2-Oxoglutarate <=> Succinate semialdehyde + L-Glutamate (R01648, EC 2.6.1.19). Catalysed by 4-aminobutyrate aminotransferase / (S)-3-amino-2-methylpropionate transaminase: abat (103393512).
(3) Succinate semialdehyde <=> Succinate. Succinate semialdehyde + NAD+ + H2O <=> Succinate + NADH + H+ (R00713, EC 1.2.1.24). Catalysed by succinate-semialdehyde dehydrogenase: aldh5a1 (103388970).

[C10-C20 isoprenoid biosynthesis, non-plant eukaryotes (module M00367, complete in this genome)]
(1) Dimethylallyl diphosphate + Isopentenyl diphosphate <=> Geranyl diphosphate. Dimethylallyl diphosphate + Isopentenyl diphosphate <=> Diphosphate + Geranyl diphosphate (R01658, EC 2.5.1.1). Catalysed by farnesyl diphosphate synthase: fdps (103388252); geranylgeranyl diphosphate synthase, type III: ggps1 (103387619).
(2) Geranyl diphosphate + Isopentenyl diphosphate <=> trans,trans-Farnesyl diphosphate. Geranyl diphosphate + Isopentenyl diphosphate <=> Diphosphate + trans,trans-Farnesyl diphosphate (R02003, EC 2.5.1.10). Catalysed by farnesyl diphosphate synthase: fdps; geranylgeranyl diphosphate synthase, type III: ggps1.
(3) trans,trans-Farnesyl diphosphate + Isopentenyl diphosphate <=> Geranylgeranyl diphosphate. trans,trans-Farnesyl diphosphate + Isopentenyl diphosphate <=> Diphosphate + Geranylgeranyl diphosphate (R02061, EC 2.5.1.29). Catalysed by geranylgeranyl diphosphate synthase, type III: ggps1.

[Inositol phosphate metabolism, Ins(1,3,4)P3 => phytate (module M00132, complete in this genome)]
(1) 1D-myo-Inositol 1,3,4-trisphosphate <=> 1D-myo-Inositol 1,3,4,6-tetrakisphosphate. ATP + 1D-myo-Inositol 1,3,4-trisphosphate <=> ADP + 1D-myo-Inositol 1,3,4,6-tetrakisphosphate (R03429, EC 2.7.1.159). Catalysed by inositol-1,3,4-trisphosphate 5/6-kinase / inositol-tetrakisphosphate 1-kinase: itpk1b (103377198), 103378259.
(2) 1D-myo-Inositol 1,3,4,6-tetrakisphosphate <=> 1D-myo-Inositol 1,3,4,5,6-pentakisphosphate. ATP + 1D-myo-Inositol 1,3,4,6-tetrakisphosphate <=> ADP + 1D-myo-Inositol 1,3,4,5,6-pentakisphosphate (R03478, EC 2.7.1.140). Catalysed by inositol-polyphosphate multikinase: ipmkb (103381652).
(3) 1D-myo-Inositol 1,3,4,5,6-pentakisphosphate <=> Phytic acid. Phytic acid + ADP <=> 1D-myo-Inositol 1,3,4,5,6-pentakisphosphate + ATP (R05202, EC 2.7.1.158). Catalysed by inositol-pentakisphosphate 2-kinase: ippk (103386439).

[Glycosaminoglycan biosynthesis, chondroitin sulfate backbone (module M00058, complete in this genome)]
(1) (Gal)2 (GlcA)1 (Xyl)1 (Ser)1 <=> (Gal)2 (GalNAc)1 (GlcA)1 (Xyl)1 (Ser)1. UDP-N-acetyl-D-galactosamine + G00157 <=> UDP + G00158 (R05929, EC 2.4.1.174). Catalysed by chondroitin sulfate N-acetylgalactosaminyltransferase 1/2: csgalnact2 (103387459), csgalnact1a (103390413), 103397716.
(2) (Gal)2 (GalNAc)1 (GlcA)1 (Xyl)1 (Ser)1 <=> (Gal)2 (GalNAc)1 (GlcA)2 (Xyl)1 (Ser)1. UDP-D-glucuronate + G00158 <=> UDP + G00159 (R05931, EC 2.4.1.226). Catalysed by chondroitin polymerizing factor: chpfa (103392304); chondroitin polymerizing factor 2: chpf2 (103377411); chondroitin sulfate synthase: chsy1 (103379026).
(3) (Gal)2 (GalNAc)1 (GlcA)2 (Xyl)1 (Ser)1 <=> (Gal)2 (GalNAc)2 (GlcA)2 (Xyl)1 (Ser)1. UDP-N-acetyl-D-galactosamine + G00159 <=> UDP + G00160 (R05932, EC 2.4.1.175). Catalysed by chondroitin polymerizing factor: chpfa; chondroitin sulfate synthase: chsy1.

[Glycosaminoglycan biosynthesis, heparan sulfate backbone (module M00059, complete in this genome)]
(1) (Gal)2 (GlcA)1 (Xyl)1 (Ser)1 <=> (Gal)2 (GlcA)1 (GlcNAc)1 (Xyl)1 (Ser)1. UDP-N-acetyl-D-glucosamine + G00157 <=> UDP + G00162 (R05930, EC 2.4.1.223). Catalysed by alpha-1,4-N-acetylglucosaminyltransferase EXTL2: extl2 (103396080); alpha-1,4-N-acetylglucosaminyltransferase EXTL3: extl3 (103381243).
(2) (Gal)2 (GlcA)1 (GlcNAc)1 (Xyl)1 (Ser)1 <=> (Gal)2 (GlcA)2 (GlcNAc)1 (Xyl)1 (Ser)1. UDP-D-glucuronate + G00162 <=> UDP + G00163 (R05935, EC 2.4.1.225). Catalysed by glucuronyl/N-acetylglucosaminyl transferase EXT1: 103381137, ext1 (103388612), ext1c (103393992), 103394040; glucuronyl/N-acetylglucosaminyl transferase EXT2: ext2 (103378751).
(3) (Gal)2 (GlcA)2 (GlcNAc)1 (Xyl)1 (Ser)1 <=> (Gal)2 (GlcA)2 (GlcNAc)2 (Xyl)1 (Ser)1. UDP-N-acetyl-D-glucosamine + G00163 <=> UDP + G00164 (R05936, EC 2.4.1.224). Catalysed by alpha-1,4-N-acetylglucosaminyltransferase EXTL3: extl3.

[Creatine pathway (module M00047, complete in this genome)]
(1) L-Arginine <=> Guanidinoacetate. L-Arginine + Glycine <=> L-Ornithine + Guanidinoacetate (R00565, EC 2.1.4.1). Catalysed by glycine amidinotransferase: gatm (103379055).
(2) Guanidinoacetate <=> Creatine. S-Adenosyl-L-methionine + Guanidinoacetate <=> S-Adenosyl-L-homocysteine + Creatine (R01883, EC 2.1.1.2). Catalysed by guanidinoacetate N-methyltransferase: gamt (103395941).
(3) Creatine <=> Phosphocreatine. ATP + Creatine <=> ADP + Phosphocreatine (R01881, EC 2.7.3.2). Catalysed by creatine kinase: 103379800, ckba (103382920), 103386281, 103386283, ckmt2a (103389948), 103399340; creatine kinase M-type: ckmb (103377896), 103383365, ckma (103394988).
(4) Phosphocreatine <=> Creatinine. Phosphocreatine <=> Creatinine + Orthophosphate (R07420). Non-enzymatic.

[Proline biosynthesis, glutamate => proline (module M00015, complete in this genome)]
(1) L-Glutamate <=> L-Glutamyl 5-phosphate. ATP + L-Glutamate <=> ADP + L-Glutamyl 5-phosphate (R00239, EC 2.7.2.11). Catalysed by delta-1-pyrroline-5-carboxylate synthetase: aldh18a1 (103387586).
(2) L-Glutamyl 5-phosphate <=> L-Glutamate 5-semialdehyde. L-Glutamate 5-semialdehyde + Orthophosphate + NADP+ <=> L-Glutamyl 5-phosphate + NADPH + H+ (R03313, EC 1.2.1.41). Catalysed by delta-1-pyrroline-5-carboxylate synthetase: aldh18a1.
(3) L-Glutamate 5-semialdehyde <=> (S)-1-Pyrroline-5-carboxylate. L-Glutamate 5-semialdehyde <=> (S)-1-Pyrroline-5-carboxylate + H2O (R03314). Non-enzymatic.
(4) (S)-1-Pyrroline-5-carboxylate <=> L-Proline. Reaction R01251 (pycr1b, 103392838, pycr3), as in step 3 of module M00972.

[Acylglycerol degradation (module M00098, complete in this genome)]
(1) Triacylglycerol <=> 1,2-Diacyl-sn-glycerol. Triacylglycerol + H2O <=> 1,2-Diacyl-sn-glycerol + Fatty acid (R02250, EC 3.1.1.3). Catalysed by bile salt-stimulated lipase: cel.2 (103389284), 103389307, 103397968; pancreatic lipase-related protein 1: 103387723; patatin-like phospholipase domain-containing protein 2: 103379814, 103379815, pnpla2 (103380279); hepatic triacylglycerol lipase: lipca (103398367); endothelial lipase: 103396997, lipg (103397733).
(2) 1,2-Diacyl-sn-glycerol <=> 1-Acylglycerol. 1,2-Diacyl-sn-glycerol + H2O <=> 1-Acylglycerol + Fatty acid (R02687, EC 3.1.1.3). Catalysed by bile salt-stimulated lipase: cel.2, 103389307, 103397968; pancreatic lipase-related protein 1: 103387723; patatin-like phospholipase domain-containing protein 2: 103379814, 103379815, pnpla2; hepatic triacylglycerol lipase: lipca; endothelial lipase: 103396997, lipg.
(3) 1-Acylglycerol <=> Glycerol. 1-Acylglycerol + H2O <=> Glycerol + Fatty acid (R01351, EC 3.1.1.23). Catalysed by acylglycerol lipase: mgll (103384991); abhydrolase domain-containing protein 16A: abhd16a (103387985).

[Propanoyl-CoA metabolism, propanoyl-CoA => succinyl-CoA (module M00741, complete in this genome)]
(1) Propanoyl-CoA <=> (S)-Methylmalonyl-CoA. ATP + Propanoyl-CoA + HCO3- <=> ADP + Orthophosphate + (S)-Methylmalonyl-CoA (R01859, EC 6.4.1.3). Catalysed by propionyl-CoA carboxylase alpha subunit: pcca (103387712); propionyl-CoA carboxylase beta subunit: pccb (103379014).
(2) (S)-Methylmalonyl-CoA <=> (R)-Methylmalonyl-CoA. (R)-Methylmalonyl-CoA <=> (S)-Methylmalonyl-CoA (R02765, EC 5.1.99.1). Catalysed by methylmalonyl-CoA/ethylmalonyl-CoA epimerase: mcee (103378709).
(3) (R)-Methylmalonyl-CoA <=> Succinyl-CoA (R00833, EC 5.4.99.2). Catalysed by methylmalonyl-CoA mutase: mmut (103381063).

[UDP-Glc biosynthesis, Glc => UDP-Glc (module M00549, complete in this genome)]
(1) alpha-D-Glucose <=> alpha-D-Glucose 6-phosphate. Reaction R01786 (103379131, hk1, 103383177, 103395606, 103397269, 103397466, gck), as in step 1 of module M00001.
(2) alpha-D-Glucose 6-phosphate <=> D-Glucose 1-phosphate. D-Glucose 1-phosphate <=> alpha-D-Glucose 6-phosphate (R00959, EC 5.4.2.2). Catalysed by phosphoglucomutase: pgm1 (103395504), 103398830; phosphoglucomutase / phosphopentomutase: pgm2 (103383724).
(3) D-Glucose 1-phosphate <=> UDP-glucose. UTP + D-Glucose 1-phosphate <=> Diphosphate + UDP-glucose (R00289, EC 2.7.7.9). Catalysed by UTP--glucose-1-phosphate uridylyltransferase: 103383895, ugp2b (103386932).

[Betaine biosynthesis, choline => betaine (module M00555, complete in this genome)]
(1) Choline <=> Betaine aldehyde. Choline + Acceptor <=> Betaine aldehyde + Reduced acceptor (R01025, EC 1.1.99.1). Catalysed by choline dehydrogenase: chdh (103384979).
(2) Betaine aldehyde <=> Betaine. Betaine aldehyde + NAD+ + H2O <=> Betaine + NADH + 2 H+ (R02565, EC 1.2.1.8). Catalysed by aldehyde dehydrogenase family 7 member A1: aldh7a1. Alternatively: Betaine aldehyde + NADP+ + H2O <=> Betaine + NADPH + 2 H+ (R02566, EC 1.2.1.8). Catalysed by aldehyde dehydrogenase family 7 member A1: aldh7a1.

[Glycosphingolipid biosynthesis, ganglio series, LacCer => GT3 (module M00069, complete in this genome)]
(1) Lactosylceramide <=> GM3. CMP-N-acetylneuraminate + Lactosylceramide <=> CMP + GM3 (R05937, EC 2.4.3.9). Catalysed by lactosylceramide alpha-2,3-sialyltransferase (sialyltransferase 9): st3gal5 (103391463).
(2) GM3 <=> GD3. CMP-N-acetylneuraminate + GM3 <=> CMP + GD3 (R05940, EC 2.4.3.8). Catalysed by alpha-N-acetylneuraminate alpha-2,8-sialyltransferase (sialyltransferase 8A): st8sia1 (103382754).
(3) GD3 <=> GT3. CMP-N-acetylneuraminate + GD3 <=> CMP + GT3 (R05947, EC 2.4.3.8). Catalysed by alpha-N-acetyl-neuraminate alpha-2,8-sialyltransferase (sialyltransferase 8E): st8sia5 (103390434); alpha-N-acetylneuraminate alpha-2,8-sialyltransferase (sialyltransferase 8A): st8sia1.

[Phosphatidylcholine (PC) biosynthesis, choline => PC (module M00090, complete in this genome)]
(1) Choline <=> Choline phosphate. ATP + Choline <=> ADP + Choline phosphate (R01021, EC 2.7.1.32). Catalysed by choline/ethanolamine kinase: chka (103379758), chkb (103380131).
(2) Choline phosphate <=> CDP-choline. CTP + Choline phosphate <=> Diphosphate + CDP-choline (R01890, EC 2.7.7.15). Catalysed by choline-phosphate cytidylyltransferase: pcyt1ba (103376978), 103395461, pcyt1aa (103395898).
(3) CDP-choline <=> Phosphatidylcholine. CDP-choline + 1,2-Diacyl-sn-glycerol <=> CMP + Phosphatidylcholine (R01321, EC 2.7.8.2). Catalysed by diacylglycerol cholinephosphotransferase: chpt1 (103382702); choline/ethanolamine phosphotransferase: cept1b (103386450).

[Phosphatidylcholine (PC) biosynthesis, PE => PC (module M00091, complete in this genome)]
(1) Phosphatidylethanolamine <=> Phosphatidyl-N-methylethanolamine. S-Adenosyl-L-methionine + Phosphatidylethanolamine <=> S-Adenosyl-L-homocysteine + Phosphatidyl-N-methylethanolamine (R02056, EC 2.1.1.17). Catalysed by phosphatidylethanolamine/phosphatidyl-N-methylethanolamine N-methyltransferase: pemt (103382052).
(2) Phosphatidyl-N-methylethanolamine <=> Phosphatidyl-N-dimethylethanolamine. S-Adenosyl-L-methionine + Phosphatidyl-N-methylethanolamine <=> S-Adenosyl-L-homocysteine + Phosphatidyl-N-dimethylethanolamine (R03424, EC 2.1.1.71). Catalysed by phosphatidylethanolamine/phosphatidyl-N-methylethanolamine N-methyltransferase: pemt.
(3) Phosphatidyl-N-dimethylethanolamine <=> Phosphatidylcholine. S-Adenosyl-L-methionine + Phosphatidyl-N-dimethylethanolamine <=> S-Adenosyl-L-homocysteine + Phosphatidylcholine (R01320, EC 2.1.1.71). Catalysed by phosphatidylethanolamine/phosphatidyl-N-methylethanolamine N-methyltransferase: pemt.

[Phosphatidylethanolamine (PE) biosynthesis, ethanolamine => PE (module M00092, complete in this genome)]
(1) Ethanolamine <=> Ethanolamine phosphate. ATP + Ethanolamine <=> ADP + Ethanolamine phosphate (R01468, EC 2.7.1.82). Catalysed by ethanolamine kinase: 103379829, etnk1 (103382924), etnk2 (103386298); choline/ethanolamine kinase: chka, chkb.
(2) Ethanolamine phosphate <=> CDP-ethanolamine. CTP + Ethanolamine phosphate <=> Diphosphate + CDP-ethanolamine (R02038, EC 2.7.7.14). Catalysed by ethanolamine-phosphate cytidylyltransferase: 103383955.
(3) CDP-ethanolamine <=> Phosphatidylethanolamine. CDP-ethanolamine + 1,2-Diacyl-sn-glycerol <=> CMP + Phosphatidylethanolamine (R02057, EC 2.7.8.1). Catalysed by ethanolaminephosphotransferase: selenoi (103380699); choline/ethanolamine phosphotransferase: cept1b.

[Glycogen biosynthesis, glucose-1P => glycogen/starch (module M00854, complete in this genome)]
(1) D-Glucose 1-phosphate <=> UDP-glucose. Reaction R00289 (103383895, ugp2b), as in step 3 of module M00549.
(2) UDP-glucose <=> Amylose. UDP-glucose + Amylose <=> UDP + Amylose (R00292, EC 2.4.1.11). Catalysed by glycogen synthase: gys2 (103383026), gys1 (103392977); glycogenin: gyg1b (103377265), gyg1 (103379081), gyg2 (103389738).
(3) From the substrate of step 1: D-Glucose 1-phosphate <=> ADP-glucose. Reaction R00948. No gene is listed for this step.
(4) ADP-glucose <=> Amylose. Reaction R02421. No gene is listed for this step.
(5) Amylose <=> Starch (R02110, EC 2.4.1.18). Catalysed by 1,4-alpha-glucan branching enzyme: gbe1b (103378157).

[Lipoic acid biosynthesis, animals and bacteria, octanoyl-ACP => dihydrolipoyl-H => dihydrolipoyl-E2 (module M00883, complete in this genome)]
(1) Octanoyl-[acp] <=> [Glycine cleavage system H]-N6-octanoyl-L-lysine. Octanoyl-[acp] + Glycine cleavage system H <=> [Glycine cleavage system H]-N6-octanoyl-L-lysine + Acyl-carrier protein (R12428, EC 2.3.1.181). Catalysed by lipoyl(octanoyl) transferase 2: lipt2 (103382614).
(2) [Glycine cleavage system H]-N6-octanoyl-L-lysine <=> Dihydrolipoylprotein. [Glycine cleavage system H]-N6-octanoyl-L-lysine + [Fe-S] cluster scaffold protein carrying a [4Fe-4S]2+ cluster + 2 S-Adenosyl-L-methionine + 2 Reduced [2Fe-2S] ferredoxin + 8 H+ <=> Dihydrolipoylprotein + [Fe-S] cluster scaffold protein + 2 Hydrogen sulfide + 4 Fe2+ + 2 L-Methionine + 2 5'-Deoxyadenosine + 2 Oxidized [2Fe-2S] ferredoxin (R12424, EC 2.8.1.8). Catalysed by lipoyl synthase: lias (103383676).
(3) Dihydrolipoylprotein <=> Enzyme N6-(dihydrolipoyl)lysine. Dihydrolipoylprotein + Lipoyl-carrier protein E2 <=> Glycine cleavage system H + Enzyme N6-(dihydrolipoyl)lysine (R12432, EC 2.3.1.204). Catalysed by lipoyltransferase 1: lipt1 (103389785).

[Betaine metabolism, animals, betaine => glycine (module M00974, complete in this genome)]
(1) Betaine <=> N,N-Dimethylglycine. Betaine + L-Homocysteine <=> N,N-Dimethylglycine + L-Methionine (R02821, EC 2.1.1.5). Catalysed by betaine-homocysteine S-methyltransferase: 103390007, 103397629.
(2) N,N-Dimethylglycine <=> Sarcosine. N,N-Dimethylglycine + Tetrahydrofolate + Electron-transferring flavoprotein <=> Sarcosine + 5,10-Methylenetetrahydrofolate + Reduced electron-transferring flavoprotein (R01565, EC 1.5.8.4). Catalysed by dimethylglycine dehydrogenase: dmgdh (103390008).
(3) Sarcosine <=> Glycine. Sarcosine + Tetrahydrofolate + Electron-transferring flavoprotein <=> Glycine + 5,10-Methylenetetrahydrofolate + Reduced electron-transferring flavoprotein (R00611, EC 1.5.8.3). Catalysed by sarcosine dehydrogenase: sardh (103389066).

[GDP-Man biosynthesis, Man => GDP-Man (module M01015, complete in this genome)]
(1) D-Mannose <=> D-Mannose 6-phosphate. ATP + D-Mannose <=> ADP + D-Mannose 6-phosphate (R01326, EC 2.7.1.1). Catalysed by hexokinase: 103379131, hk1, 103383177, 103395606, 103397269, 103397466.
(2) D-Mannose 6-phosphate <=> D-Mannose 1-phosphate (R01818, EC 5.4.2.8). Catalysed by phosphomannomutase: pmm2 (103384318), pmm1 (103393319).
(3) D-Mannose 1-phosphate <=> GDP-mannose. GTP + D-Mannose 1-phosphate <=> Diphosphate + GDP-mannose (R00885, EC 2.7.7.13). Catalysed by mannose-1-phosphate guanylyltransferase: gmppb (103386665), gmppaa (103392307).

[GABA biosynthesis, eukaryotes, putrescine => GABA (module M00135, complete in this genome)]
(1) Putrescine <=> N-Acetylputrescine. Reaction R01156. No gene is listed for this step.
(2) N-Acetylputrescine <=> N4-Acetylaminobutanal. N-Acetylputrescine + H2O + Oxygen <=> N4-Acetylaminobutanal + Ammonia + Hydrogen peroxide (R04025, EC 1.4.3.4). Catalysed by monoamine oxidase: maoa (103391527).
(3) N4-Acetylaminobutanal <=> 4-Acetamidobutanoate. N4-Acetylaminobutanal + NAD+ + H2O <=> 4-Acetamidobutanoate + NADH + H+ (R05050, EC 1.2.1.3). Catalysed by aldehyde dehydrogenase (NAD+): 103377642, aldh3a2a (103377643), aldh2 (103388719), aldh16a1 (103393714), aldh3a2b (103395474); aldehyde dehydrogenase family 9 member A1: aldh9a1b (103395824), 103398401; aldehyde dehydrogenase family 7 member A1: aldh7a1.
(4) 4-Acetamidobutanoate <=> 4-Aminobutanoate. Reaction R01987. No gene is listed for this step.

[Lactosylceramide biosynthesis (module M00066, complete in this genome)]
(1) N-Acylsphingosine <=> Glucosylceramide. UDP-glucose + N-Acylsphingosine <=> UDP + Glucosylceramide (R01497, EC 2.4.1.80). Catalysed by ceramide glucosyltransferase: ugcg (103390367).
(2) Glucosylceramide <=> Lactosylceramide. Glucosylceramide + UDP-alpha-D-galactose <=> Lactosylceramide + UDP (R03354, EC 2.4.1.274). Catalysed by beta-1,4-galactosyltransferase 6: b4galt6 (103399846); beta-1,4-galactosyltransferase 5: b4galt5 (103385452).

[Glutathione biosynthesis, glutamate => glutathione (module M00118, complete in this genome)]
(1) L-Glutamate <=> gamma-L-Glutamyl-L-cysteine. ATP + L-Glutamate + L-Cysteine <=> ADP + Orthophosphate + gamma-L-Glutamyl-L-cysteine (R00894, EC 6.3.2.2). Catalysed by glutamate---cysteine ligase catalytic subunit: gclc (103387418); glutamate---cysteine ligase regulatory subunit: gclm (103397602).
(2) gamma-L-Glutamyl-L-cysteine <=> Glutathione. ATP + gamma-L-Glutamyl-L-cysteine + Glycine <=> ADP + Orthophosphate + Glutathione (R00497, EC 6.3.2.3). Catalysed by glutathione synthase: gss (103384568).

[Cholecalciferol biosynthesis (module M00103, complete in this genome)]
(1) 7-Dehydrocholesterol <=> Vitamin D3. 7-Dehydrocholesterol + hn <=> Vitamin D3 (R03311). Non-enzymatic.
(2) Vitamin D3 <=> Calcidiol. Calcidiol + [Oxidized NADPH---hemoprotein reductase] + H2O <=> Vitamin D3 + [Reduced NADPH---hemoprotein reductase] + Oxygen (R03611, EC 1.14.14.24). Catalysed by vitamin D 25-hydroxylase: cyp2r1 (103379286).
(3) Calcidiol <=> Calcitriol. Calcidiol + 2 Reduced adrenal ferredoxin + 2 H+ + Oxygen <=> Calcitriol + Oxidized adrenal ferredoxin + H2O (R03610, EC 1.14.15.18). Catalysed by calcidiol 1-monooxygenase (25-hydroxyvitamin D3 1alpha-hydroxylase): cyp27b1 (103386049).

[Sphingosine degradation (module M00100, complete in this genome)]
(1) Sphingosine <=> Sphingosine 1-phosphate. Sphingosine + ATP <=> Sphingosine 1-phosphate + ADP (R01926, EC 2.7.1.91). Catalysed by sphingosine kinase: sphk1 (103383771), sphk2 (103388269), sphk1 (103393189).
(2) Sphingosine 1-phosphate <=> Ethanolamine phosphate. Sphingosine 1-phosphate <=> Ethanolamine phosphate + Hexadecenal (R06516, EC 4.1.2.27). Catalysed by sphinganine-1-phosphate aldolase: sgpl1 (103387462).

[UDP-Gal biosynthesis, Gal => UDP-Gal (module M00554, complete in this genome)]
(1) alpha-D-Galactose <=> alpha-D-Galactose 1-phosphate. ATP + alpha-D-Galactose <=> ADP + alpha-D-Galactose 1-phosphate (R01092, EC 2.7.1.6). Catalysed by galactokinase: galk1 (103381831).
(2) alpha-D-Galactose 1-phosphate <=> UDP-alpha-D-galactose. UDP-glucose + alpha-D-Galactose 1-phosphate <=> D-Glucose 1-phosphate + UDP-alpha-D-galactose (R00955, EC 2.7.7.12). Catalysed by UDPglucose--hexose-1-phosphate uridylyltransferase: galt (103390305).

[Glycosphingolipid biosynthesis, lacto-series, LacCer => Lc4Cer (module M00070, complete in this genome)]
(1) Lactosylceramide <=> Lc3Cer. UDP-N-acetyl-D-glucosamine + Lactosylceramide <=> UDP + Lc3Cer (R05971, EC 2.4.1.206). Catalysed by beta-1,3-N-acetylglucosaminyltransferase 5: 103396140, 103399979.
(2) Lc3Cer <=> Lc4Cer. UDP-D-galactose + Lc3Cer <=> UDP + Lc4Cer (R06006, EC 2.4.1.86). Catalysed by beta-1,3-galactosyltransferase 1: 103389428, b3galt1b (103392170); beta-1,3-galactosyltransferase 2: 103378872, 103379671, 103383221, 103383227, 103390802, 103391482, 103395794, b3galt8 (103397575), b3galt2 (103399802).

[Glycogen degradation, glycogen => glucose-6P (module M00855, complete in this genome)]
(1) Starch <=> D-Glucose 1-phosphate. Starch + Orthophosphate <=> Amylose + D-Glucose 1-phosphate (R02111, EC 2.4.1.1). Catalysed by glycogen phosphorylase: pygl (103380850), pygb (103387032), 103391662, pygma (103395785); glycogen debranching enzyme: agla (103396633).
(2) D-Glucose 1-phosphate <=> D-Glucose 6-phosphate (R08639, EC 5.4.2.2). Catalysed by phosphoglucomutase: pgm1, 103398830.

[GDP-L-Fuc biosynthesis, GDP-Man => GDP-L-Fuc (module M01016, complete in this genome)]
(1) GDP-mannose <=> GDP-4-dehydro-6-deoxy-D-mannose. GDP-mannose <=> GDP-4-dehydro-6-deoxy-D-mannose + H2O (R00888, EC 4.2.1.47). Catalysed by GDPmannose 4,6-dehydratase: gmds (103398363).
(2) GDP-4-dehydro-6-deoxy-D-mannose <=> GDP-L-fucose. GDP-L-fucose + NADP+ <=> GDP-4-dehydro-6-deoxy-D-mannose + NADPH + H+ (R05692, EC 1.1.1.271). Catalysed by GDP-L-fucose synthase: 103392940, 103398346.

[GDP-L-Fuc biosynthesis, L-Fuc => GDP-L-Fuc (module M01001, complete in this genome)]
(1) L-Fucose <=> L-Fucose 1-phosphate. ATP + L-Fucose <=> ADP + L-Fucose 1-phosphate (R03161, EC 2.7.1.52). Catalysed by fucokinase: fcsk (103379717).
(2) L-Fucose 1-phosphate <=> GDP-L-fucose. GTP + L-Fucose 1-phosphate <=> Diphosphate + GDP-L-fucose (R01951, EC 2.7.7.30). Catalysed by fucose-1-phosphate guanylyltransferase: fpgt (103393650).

[GPI-anchor biosynthesis, core oligosaccharide (module M00065, partly present)]
(1) 1-Phosphatidyl-D-myo-inositol <=> (GlcNAc)1 (Ino-P)1. UDP-N-acetyl-D-glucosamine + 1-Phosphatidyl-D-myo-inositol <=> UDP + G00143 (R05916, EC 2.4.1.198). Catalysed by phosphatidylinositol N-acetylglucosaminyltransferase subunit A: piga (103391599); phosphatidylinositol N-acetylglucosaminyltransferase subunit H: pigh (103380757); phosphatidylinositol N-acetylglucosaminyltransferase subunit C: pigc (103376662); phosphatidylinositol N-acetylglucosaminyltransferase subunit Q: pigq (103393432); phosphatidylinositol N-acetylglucosaminyltransferase subunit P: pigp (103382003); dolichol phosphate-mannose biosynthesis regulatory protein: dpm2 (103389176).
(2) (GlcNAc)1 (Ino-P)1 <=> (GlcN)1 (Ino-P)1. G00143 + H2O <=> G00144 + Acetate (R05917, EC 3.5.1.89). Catalysed by N-acetylglucosaminylphosphatidylinositol deacetylase: pigl (103394906).
(3) (GlcN)1 (Ino-P)1 <=> (GlcN)1 (Ino(acyl)-P)1. G00144 + Palmitoyl-CoA <=> G00145 + CoA (R05918, EC 2.3.-.-). Catalysed by glucosaminylphosphatidylinositol acyltransferase: pigw (103394919), 103399060.
(4) (GlcN)1 (Ino(acyl)-P)1 <=> (GlcN)1 (Ino(acyl)-P)1 (Man)1. Dolichyl phosphate D-mannose + G00145 <=> Dolichyl phosphate + G00146 (R05919, EC 2.4.1.-). Catalysed by GPI mannosyltransferase 1 subunit M: pigm (103377063); GPI mannosyltransferase 1 subunit X: pigx (103376673).
(5) (GlcN)1 (Ino(acyl)-P)1 (Man)1 <=> (GlcN)1 (Ino(acyl)-P)1 (Man)2. G00146 + Dolichyl phosphate D-mannose <=> G13128 + Dolichyl phosphate (R12350, EC 2.4.1.-). Catalysed by GPI mannosyltransferase 2: pigv (103388480).
(6) (GlcN)1 (Ino(acyl)-P)1 (Man)2 <=> (GlcN)1 (Ino(acyl)-P)1 (Man)2 (EtN)1 (P)1. G13128 + Phosphatidylethanolamine <=> G00148 + 1,2-Diacyl-sn-glycerol (R12351, EC 2.7.-.-). Catalysed by GPI ethanolamine phosphate transferase 1: pign (103376900).
(7) (GlcN)1 (Ino(acyl)-P)1 (Man)2 (EtN)1 (P)1 <=> (GlcN)1 (Ino(acyl)-P)1 (Man)3 (EtN)1 (P)1. Dolichyl phosphate D-mannose + G00148 <=> Dolichyl phosphate + G00149 (R05922, EC 2.4.1.-). Catalysed by GPI mannosyltransferase 3: pigb (103398355).
(8) (GlcN)1 (Ino(acyl)-P)1 (Man)3 (EtN)1 (P)1 <=> (GlcN)1 (Ino(acyl)-P)1 (Man)3 (EtN)2 (P)2. Phosphatidylethanolamine + G00149 <=> 1,2-Diacyl-sn-glycerol + G13044 (R08107, EC 2.7.-.-). Catalysed by GPI ethanolamine phosphate transferase 2/3 subunit F: pigf (103381537); GPI ethanolamine phosphate transferase 3 subunit O: pigo (103390341).
(9) (GlcN)1 (Ino(acyl)-P)1 (Man)3 (EtN)2 (P)2 <=> (GlcN)1 (Ino(acyl)-P)1 (Man)3 (EtN)3 (P)3. Phosphatidylethanolamine + G13044 <=> 1,2-Diacyl-sn-glycerol + G13152 (R12702, EC 2.7.-.-). Catalysed by GPI ethanolamine phosphate transferase 2/3 subunit F: pigf; ethanolamine phosphate transferase 2 subunit G: pigg (103391136).

[Photorespiration (module M00532, partly present)]
(1) D-Ribulose 1,5-bisphosphate <=> 2-Phosphoglycolate + 3-Phospho-D-glycerate. Reaction R03140. No gene is listed for this step.
(2) 2-Phosphoglycolate <=> Glycolate. 2-Phosphoglycolate + H2O <=> Glycolate + Orthophosphate (R01334, EC 3.1.3.18). Catalysed by phosphoglycolate phosphatase: pgp (103382320).
(3) Glycolate + Oxygen <=> Glyoxylate + Hydrogen peroxide (R00475, EC 1.1.3.15). Catalysed by (S)-2-hydroxy-acid oxidase: hao2 (103391996), hao1 (103393510).
(4) Hydrogen peroxide => Oxygen. 2 Hydrogen peroxide <=> Oxygen + 2 H2O (R00009, EC 1.11.1.6). Catalysed by catalase: cat (103379953).
(5) From the product of step 3: Glyoxylate + L-Glutamate <=> 2-Oxoglutarate + Glycine. Glycine + 2-Oxoglutarate <=> Glyoxylate + L-Glutamate (R00372, EC 2.6.1.44). Catalysed by alanine-glyoxylate transaminase / (R)-3-amino-2-methylpropionate-pyruvate transaminase: agxt2 (103390290); alanine-glyoxylate transaminase / serine-glyoxylate transaminase / serine-pyruvate transaminase: agxta (103376812), agxtb (103396059).
- Alternative to step 5: Glyoxylate <=> Glycine. L-Alanine + Glyoxylate <=> Pyruvate + Glycine (R00369, EC 2.6.1.44). Catalysed by alanine-glyoxylate transaminase / (R)-3-amino-2-methylpropionate-pyruvate transaminase: agxt2; alanine-glyoxylate transaminase / serine-glyoxylate transaminase / serine-pyruvate transaminase: agxta, agxtb.
(6) Glycine <=> L-Serine. Reaction R00945 (shmt2, shmt1), as in step 1 of module M00141.
(7) L-Serine + Glyoxylate <=> Hydroxypyruvate + Glycine (R00588, EC 2.6.1.45). Catalysed by alanine-glyoxylate transaminase / serine-glyoxylate transaminase / serine-pyruvate transaminase: agxta, agxtb.
(8) Hydroxypyruvate <=> D-Glycerate. D-Glycerate + NAD+ <=> Hydroxypyruvate + NADH + H+ (R01388, EC 1.1.1.81). Catalysed by glyoxylate/hydroxypyruvate reductase: grhprb (103383717), grhpra (103390973). Alternatively: D-Glycerate + NADP+ <=> Hydroxypyruvate + NADPH + H+ (R01392, EC 1.1.1.79, 1.1.1.81). Catalysed by glyoxylate/hydroxypyruvate reductase: grhprb, grhpra.
(9) D-Glycerate <=> 3-Phospho-D-glycerate. Reaction R01514. No gene is listed for this step.
(10) From the product of step 7: Glycine <=> Ammonia. Reaction R01221 (gldc, 103397595, dld, amt, 103380081, gcshb), as in step 4 of module M00621.

[Tetrahydrofolate biosynthesis, GTP => THF (module M00126, partly present)]
(1) GTP <=> Formamidopyrimidine nucleoside triphosphate. Reaction R00428 (gch1, gch2), as in step 1 of module M00842.
(2) Formamidopyrimidine nucleoside triphosphate <=> 2,5-Diaminopyrimidine nucleoside triphosphate. Reaction R05046 (gch1, gch2), as in step 2 of module M00842.
(3) 2,5-Diaminopyrimidine nucleoside triphosphate <=> 2,5-Diamino-6-(5'-triphosphoryl-3',4'-trihydroxy-2'-oxopentyl)-amino-4-oxopyrimidine. Reaction R05048 (gch1, gch2), as in step 3 of module M00842.
(4) 2,5-Diamino-6-(5'-triphosphoryl-3',4'-trihydroxy-2'-oxopentyl)-amino-4-oxopyrimidine <=> 7,8-Dihydroneopterin 3'-triphosphate. Reaction R04639 (gch1, gch2), as in step 4 of module M00842.
(5) 7,8-Dihydroneopterin 3'-triphosphate <=> Dihydroneopterin phosphate. Reaction R04638. No gene is listed for this step.
(6) Dihydroneopterin phosphate <=> 7,8-Dihydroneopterin. Reaction R04621. No gene is listed for this step.
- Alternative to steps 5-6: 7,8-Dihydroneopterin 3'-triphosphate <=> 7,8-Dihydroneopterin. 7,8-Dihydroneopterin 3'-triphosphate + 3 H2O <=> 7,8-Dihydroneopterin + 3 Orthophosphate (R04620, EC 3.1.3.1). Catalysed by alkaline phosphatase: alp3 (103377813), alpl (103386466), alpi.2 (103394023), alpi.1 (103394036).
(7) 7,8-Dihydroneopterin <=> 6-(Hydroxymethyl)-7,8-dihydropterin. Reaction R03504. No gene is listed for this step.
(8) 6-(Hydroxymethyl)-7,8-dihydropterin <=> 6-Hydroxymethyl-7,8-dihydropterin diphosphate. Reaction R03503. No gene is listed for this step.
(9) From the product of step 7: 6-(Hydroxymethyl)-7,8-dihydropterin <=> Dihydropteroate. Reaction R03066. No gene is listed for this step.
(10) From the product of step 8: 6-Hydroxymethyl-7,8-dihydropterin diphosphate <=> Dihydropteroate. Reaction R03067. No gene is listed for this step.
(11) Dihydropteroate <=> Dihydrofolate. ATP + Dihydropteroate + L-Glutamate <=> ADP + Orthophosphate + Dihydrofolate (R02237, EC 6.3.2.17). Catalysed by folylpolyglutamate synthase: fpgs (103389845).
(12) Dihydrofolate <=> Tetrahydrofolate. Tetrahydrofolate + NAD+ <=> Dihydrofolate + NADH + H+ (R00936, EC 1.5.1.3). Catalysed by dihydrofolate reductase: 103380400, dhfr (103397559). Alternatively: Tetrahydrofolate + NADP+ <=> Dihydrofolate + NADPH + H+ (R00939, EC 1.5.1.3). Catalysed by dihydrofolate reductase: 103380400, dhfr.

[De novo pyrimidine biosynthesis, glutamine (+ PRPP) => UMP (module M00051, partly present)]
(1) L-Glutamine <=> Carbamoyl phosphate. 2 ATP + L-Glutamine + HCO3- + H2O <=> 2 ADP + Orthophosphate + L-Glutamate + Carbamoyl phosphate (R00575, EC 6.3.5.5). Catalysed by carbamoyl-phosphate synthase / aspartate carbamoyltransferase / dihydroorotase: cad (103381268).
(2) Carbamoyl phosphate <=> N-Carbamoyl-L-aspartate. Carbamoyl phosphate + L-Aspartate <=> Orthophosphate + N-Carbamoyl-L-aspartate (R01397, EC 2.1.3.2). Catalysed by carbamoyl-phosphate synthase / aspartate carbamoyltransferase / dihydroorotase: cad.
(3) N-Carbamoyl-L-aspartate <=> (S)-Dihydroorotate. (S)-Dihydroorotate + H2O <=> N-Carbamoyl-L-aspartate (R01993, EC 3.5.2.3). Catalysed by carbamoyl-phosphate synthase / aspartate carbamoyltransferase / dihydroorotase: cad.
(4) (S)-Dihydroorotate <=> Orotate. (S)-Dihydroorotate + Quinone <=> Orotate + Hydroquinone (R01868, EC 1.3.5.2). Catalysed by dihydroorotate dehydrogenase: dhodh (103378712).
(5) Orotate + 5-Phospho-alpha-D-ribose 1-diphosphate <=> Orotidine 5'-phosphate. Orotidine 5'-phosphate + Diphosphate <=> Orotate + 5-Phospho-alpha-D-ribose 1-diphosphate (R01870, EC 2.4.2.10). Catalysed by uridine monophosphate synthetase: umps (103392489).
(6) Orotidine 5'-phosphate <=> UMP. Orotidine 5'-phosphate <=> UMP + CO2 (R00965, EC 4.1.1.23). Catalysed by uridine monophosphate synthetase: umps.

[Malonate semialdehyde pathway, propanoyl-CoA => acetyl-CoA (module M00013, partly present)]
(1) Propanoyl-CoA <=> Propenoyl-CoA. Electron-transferring flavoprotein + Propanoyl-CoA <=> Reduced electron-transferring flavoprotein + Propenoyl-CoA (R04432, EC 1.3.8.1). Catalysed by butyryl-CoA dehydrogenase: acads. Alternatively: Propanoyl-CoA + Oxygen <=> Propenoyl-CoA + Hydrogen peroxide (R12356, EC 1.3.3.6). Catalysed by acyl-CoA oxidase: acox1, acox3.
